One subsystem of Gut microbiome atlas model msp_0013, a genome-scale metabolic model of Ruminococcus bicirculans (metagenomic species pangenome msp_0013): 24 reactions.
The model file names no subsystems; reactions are grouped by the subsystem or pathway that their identifiers have in BiGG, VMH, KEGG or MetaCyc, so a group may be only a fragment of its pathway.

- H2O + NADP + 2,5-Dioxopentanoate => NADPH + 2-Oxoglutarate + 2 H+ in the cytosol. 2,5-dioxopentanoate:NADP+ 5-oxidoreductase (EC 1.2.1.26), no gene assigned.
- H2O + 2 NAD + UDP-glucose => 2 NADH + 3 H+ + UDPglucuronate in the cytosol. UDPglucose:NAD+ oxidoreductase (EC 1.1.1.22), no gene assigned.
- NAD + Xylose <=> NADH + H+ + D-Xylonolactone in the cytosol. D-xylose:NAD+ 1-oxidoreductase (EC 1.1.1.175, 1.1.1.121), no gene assigned.
- NADP + Xylose <=> NADPH + H+ + D-Xylonolactone in the cytosol. D-xylose:NADP+ 1-oxidoreductase (EC 1.1.1.179), no gene assigned.
- Xylose <=> D-Lyxulose in the cytosol. D-Xylose ketol-isomerase (EC 5.3.1.5), no gene assigned.
- ATP + D-Lyxulose => ADP + D-Xylulose5-phosphate in the cytosol. ATP:D-xylulose 5-phosphotransferase (EC 2.7.1.17), no gene assigned.
- L-ribulose-5-phosphate <=> D-Xylulose5-phosphate in the cytosol. L-ribulose-5-phosphate 4-epimerase (EC 5.1.3.4), no gene assigned.
- D-Lyxulose <=> D-Lyxose in the cytosol. D-Lyxose ketol-isomerase (EC 5.3.1.15), no gene assigned.
- ATP + D-Ribulose => ADP + D-Ribulose5-phosphate in the cytosol. ATP:D-ribulose 5-phosphotransferase (EC 2.7.1.16, 2.7.1.47), no gene assigned.
- NADH + H+ + L-Arabinose => NAD + L-Lyxitol in the cytosol. L-Arabitol:NAD+ 1-oxidoreductase (EC 1.1.1.21), no gene assigned.
- NADPH + H+ + L-Arabinose => NADP + L-Lyxitol in the cytosol. L-Arabitol:NADP+ 1-oxidoreductase (EC 1.1.1.21), no gene assigned.
- L-Arabinose <=> L-Ribulose in the cytosol. L-Arabinose ketol-isomerase (EC 5.3.1.4), no gene assigned.
- ATP + L-Ribulose => ADP + L-ribulose-5-phosphate in the cytosol. ATP:L-ribulose 5-phosphotransferase (EC 2.7.1.16), no gene assigned.
- ATP + L-Lyxulose <=> ADP + L-Xylulose 1-phosphate in the cytosol. ATP:L-rhamnulose 1-phosphotransferase (EC 2.7.1.5), no gene assigned.
- L-Xylulose 1-phosphate => Glycerone-phosphate + Glycolaldehyde in the cytosol. L-Xylulose 1-phosphate lactaldehyde-lyase (EC 4.1.2.19), no gene assigned.
- D-Xylonate => H2O + 2-Dehydro-3-deoxy-D-xylonate in the cytosol. D-Xylonate hydro-lyase (EC 4.2.1.82), no gene assigned.
- CTP + Ribitol 5-phosphate <=> PPi + CDP-ribitol in the cytosol. CTP:D-ribitol-5-phosphate cytidylyltransferase (EC 2.7.7.40), no gene assigned.
- 5-Dehydro-4-deoxy-D-glucuronate <=> 2,5-Diketo-3-deoxy-D-gluconate in the cytosol. 5-Dehydro-4-deoxy-D-glucuronate ketol-isomerase (EC 5.3.1.17), no gene assigned.
- NADH + H+ + 2,5-Diketo-3-deoxy-D-gluconate => NAD + 2-keto-3-deoxygluconate in the cytosol. 2-Dehydro-3-deoxy-D-gluconate:NAD+ 5-oxidoreductase (EC 1.1.1.125, 1.1.1.127), no gene assigned.
- D-Mannonate => H2O + 2-keto-3-deoxygluconate in the cytosol. D-mannonate hydro-lyase (EC 4.2.1.8), no gene assigned.
- H2O + Digalacturonate => 2 D-Galacturonate in the cytosol. rxn05122 (EC 3.2.1.67), no gene assigned.
- D-Galacturonate <=> D-Tagaturonate in the cytosol. D-Galacturonate ketol-isomerase (EC 5.3.1.12), no gene assigned.
- H2O + Glucuronide => Alcohol + Glucuronate in the cytosol. beta-D-Glucuronoside glucuronosohydrolase (EC 3.2.1.31), no gene assigned.
- Glucuronate <=> D-Fructuronate in the cytosol. D-Glucuronate ketol-isomerase (EC 5.3.1.12), no gene assigned.

Subsystem: Pentose and glucuronate interconversions